ModelinRefCondition_mgdg181_9_c (bgoli/cbmpy-dev): Transport, Outer Membrane Porin
Organism: an organism or community that the file does not name
44 reactions.
The model file names no subsystems; reactions are grouped by the subsystem or pathway that their identifiers have in BiGG, VMH, KEGG or MetaCyc, so a group may be only a fragment of its pathway.

- Calcium [extracellular space] <-> Calcium [periplasm]. calcium (Ca+2) transport via diffusion (extracellular to periplasm) (EC 3.6.3.8), no gene assigned.
- L-Glutamate [extracellular space] <-> L-Glutamate [periplasm]. L-glutamate transport via diffusion (extracellular to periplasm), no gene assigned.
- Glycine [extracellular space] <-> Glycine [periplasm]. Glycine transport via diffusion (extracellular to periplasm), no gene assigned.
- L-Glutamine [extracellular space] <-> L-Glutamine [periplasm]. L-glutamine transport via diffusion (extracellular to periplasm), no gene assigned.
- Fe2+ [extracellular space] <-> Fe2+ [periplasm]. iron (II) transport via diffusion (extracellular to periplasm), no gene assigned.
- Molybdate [extracellular space] <-> Molybdate [periplasm]. molybdate transport via diffusion (extracellular to periplasm), no gene assigned.
- H2O [extracellular space] <-> H2O [periplasm]. H2O transport via diffusion (extracellular to periplasm), no gene assigned.
- H+ [extracellular space] <-> H+ [periplasm]. proton transport via diffusion (extracellular to periplasm), no gene assigned.
- L-Malate [extracellular space] <-> L-Malate [periplasm]. Malate transport via diffusion (extracellular to periplasm), no gene assigned.
- Pyruvate [extracellular space] <-> Pyruvate [periplasm]. pyruvate transport via diffusion (extracellular to periplasm), no gene assigned.
- 2-Oxoglutarate [extracellular space] <-> 2-Oxoglutarate [periplasm]. alpha-ketoglutarate transport via diffusion (extracellular to periplasm), no gene assigned.
- H2 [extracellular space] <-> H2 [periplasm]. hydrogen transport, no gene assigned.
- Sucrose [extracellular space] <-> Sucrose [periplasm]. sucrose transport transport via diffusion (extracellular to periplasm), no gene assigned.
- D-Glucose [extracellular space] <-> D-Glucose [periplasm]. glucose transport via diffusion (extracellular to periplasm), no gene assigned.
- L-Leucine [extracellular space] <-> L-Leucine [periplasm]. L-leucine transport via diffusion (extracellular to periplasm), no gene assigned.
- Cu2+ [extracellular space] <-> Cu2+ [periplasm]. copper (Cu+2) transport via diffusion (extracellular to periplasm), no gene assigned.
- L-Alanine [extracellular space] <-> L-Alanine [periplasm]. L-alanine transport via diffusion (extracellular to periplasm), no gene assigned.
- Ammonium [extracellular space] <-> Ammonium [periplasm]. ammonia transport via diffusion (extracellular to periplasm), no gene assigned.
- L-Arginine [extracellular space] <-> L-Arginine [periplasm]. L-arginine transport via diffusion (extracellular to periplasm), no gene assigned.
- Sulfate [extracellular space] <-> Sulfate [periplasm]. sulfate transport via diffusion (extracellular to periplasm), no gene assigned.
- Spermidine [extracellular space] <-> Spermidine [periplasm]. spermidine transport via diffusion (extracellular to periplasm), no gene assigned.
- L-Proline [extracellular space] <-> L-Proline [periplasm]. L-proline transport via diffusion (extracellular to periplasm), no gene assigned.
- Putrescine [extracellular space] <-> Putrescine [periplasm]. putrescine transport via diffusion (extracellular to periplasm), no gene assigned.
- Ethanol [extracellular space] <-> Ethanol [periplasm]. Ethanol transport via diffusion (extracellular to periplasm), no gene assigned.
- L-Histidine [extracellular space] <-> L-Histidine [periplasm]. L-histidine transport via diffusion (extracellular to periplasm), no gene assigned.
- O2 [extracellular space] <-> O2 [periplasm]. oxygen transport via diffusion (extracellular to periplasm), no gene assigned.
- Fe3+ [extracellular space] <-> Fe3+ [periplasm]. iron (III) transport via diffusion (extracellular to periplasm), no gene assigned.
- Acetate [extracellular space] <-> Acetate [periplasm]. acetate transport via diffusion (extracellular to periplasm), no gene assigned.
- Mn2+ [extracellular space] <-> Mn2+ [periplasm]. Manganese (Mn+2) transport via diffusion (extracellular to periplasm), no gene assigned.
- Sodium [extracellular space] <-> Sodium [periplasm]. sodium transport via diffusion (extracellular to periplasm), no gene assigned.
- L-Lysine [extracellular space] <-> L-Lysine [periplasm]. L-lysine transport via diffusion (extracellular to periplasm), no gene assigned.
- Urea [extracellular space] <-> Urea [periplasm]. Urea transport via diffusion (extracellular to periplasm), no gene assigned.
- Nitrate [extracellular space] <-> Nitrate [periplasm]. nitrate transport via diffusion (extracellular to periplasm), no gene assigned.
- Fumarate [extracellular space] <-> Fumarate [periplasm]. fumarate transport via diffusion (extracellular to periplasm), no gene assigned.
- D-Fructose [extracellular space] <-> D-Fructose [periplasm]. D-fructose transport via diffusion (extracellular to periplasm), no gene assigned.
- Co2+ [extracellular space] <-> Co2+ [periplasm]. cobalt (Co+2) transport via diffusion (extracellular to periplasm), no gene assigned.
- Succinate [extracellular space] <-> Succinate [periplasm]. succinate transport via diffusion (extracellular to periplasm), no gene assigned.
- Cyanate [extracellular space] <-> Cyanate [periplasm]. Cyanate transport via diffusion (extracellular to periplasm), no gene assigned.
- Phosphate [extracellular space] <-> Phosphate [periplasm]. phosphate transport via diffusion (extracellular to periplasm), no gene assigned.
- Citrate [extracellular space] <-> Citrate [periplasm]. citrate transport via diffusion (extracellular to periplasm), no gene assigned.
- L-Serine [extracellular space] <-> L-Serine [periplasm]. L-serine transport via diffusion (extracellular to periplasm), no gene assigned.
- CO2 [extracellular space] <-> CO2 [periplasm]. CO2 transport via diffusion (extracellular to periplasm), no gene assigned.
- Zinc [extracellular space] <-> Zinc [periplasm]. zinc (Zn+2) transport via diffusion (extracellular to periplasm), no gene assigned.
- magnesium [extracellular space] <-> magnesium [periplasm]. magnesium (Mg+2) transport via diffusion (extracellular to periplasm), no gene assigned.